One subsystem of AGORA2 Escherichia coli DEC9A, a genome-scale metabolic model of Escherichia coli DEC9A, version 2.01: 12 reactions and 19 genes.

1. Alanine Racemase, EC 5.1.1.1
   L-alanine <-> D-alanine  (cytosol)
   Genes: 868175.3.1532.peg or 868175.3.5036.peg

2. D-alanine--D-alanine ligase (EC 6.3.2.4)
   2 D-alanine + ATP -> ADP + D-Alanyl-D-alanine + proton + hydrogenphosphate  (cytosol)

3. D-Amino acid dehydrogenase, EC 1.4.99.1
   D-alanine + Flavin adenine dinucleotide oxidized + Water -> Flavin adenine dinucleotide reduced + Ammonium + Pyruvate  (cytosol)
   Genes: WP_001266908.1 or BF03_RS17980

4. N-Acetyl-L-Aspartate Amidohydrolase, EC 3.5.1.15
   N-acetyl-L-aspartate(2-) + Water -> Acetate + L-aspartate  (cytosol)
   Genes: BF03_RS15060

5. Argininosuccinate Synthase, EC 6.3.4.5
   L-aspartate + ATP + L-citrulline -> AMP + N(omega)-(L-Arginino)succinate + proton + Diphosphate  (cytosol)
   Genes: 868175.3.4072_23.peg

6. Argininosuccinate Lyase, EC 4.3.2.1
   N(omega)-(L-Arginino)succinate <-> L-arginine + Fumarate  (cytosol)
   Genes: 868175.3.1493_25.peg or 868175.3.4890_26.peg

7. Asparagine Synthase (Glutamine-Hydrolysing), EC 6.3.5.4
   L-aspartate + ATP + L-glutamine + Water -> AMP + L-asparagine + L-glutamate + proton + Diphosphate  (cytosol)
   Genes: 868175.3.780_11.peg

8. L Aspartate ammonia ligase ADP forming
   L-aspartate + ATP + Ammonium <-> ADP + L-asparagine + proton + hydrogenphosphate  (cytosol)
   Genes: BF03_RS07580

9. L-Asparagine Amidohydrolase / Cyanoamino Acid Metabolism / Nitrogen Metabolism Ec:3.5.1.1 Ec:3.5.1.38
   L-asparagine + Water -> L-aspartate + Ammonium  (cytosol)
   Genes: 868175.3.2182_16.peg or 868175.3.3725_15.peg

10. asparagine synthetase, EC 6.3.1.1
   L-aspartate + ATP + Ammonium -> AMP + L-asparagine + proton + Diphosphate  (cytosol)
   Genes: 868175.3.4624.peg

11. L-aspartase, EC 4.3.1.1
   L-aspartate -> Fumarate + Ammonium  (cytosol)
   Genes: BF03_RS01445 or WP_000069437.1

12. Aspartate Transaminase, EC 2.6.1.1
   2-Oxoglutarate + L-aspartate <-> L-glutamate + Oxaloacetate  (cytosol)
   Genes: 868175.3.1168.peg or 868175.3.1761.peg or 868175.3.1762.peg or 868175.3.5450.peg

Subsystem: Alanine and aspartate metabolism